ModelinRefCondition_gam6p_c (bgoli/cbmpy-dev): Transport
Organism: an organism or community that the file does not name
35 reactions.
The model file names no subsystems; reactions are grouped by the subsystem or pathway that their identifiers have in BiGG, VMH, KEGG or MetaCyc, so a group may be only a fragment of its pathway.

reaction | equation | compartment | EC | gene rule | PMID
ETOHtpp | Ethanol [periplasm] ⇌ Ethanol [cytosol] | several | - | - | -
FRUt3: D-fructose transport in via proton symport (periplasm) | H+ [periplasm] + D-Fructose [periplasm] → H+ [cytosol] + D-Fructose [cytosol] | several | - | - | -
SUCRabcpp_syn: sucrose ABC transporter (periplasm) | ATP [cytosol] + H2O [cytosol] + Sucrose [periplasm] → ADP [cytosol] + H+ [cytosol] + Phosphate [cytosol] + Sucrose [cytosol] | several | - | - | -
PYRtpp: pyruvate transport via diffusion (periplasm to cytosol) | H+ [periplasm] + Pyruvate [periplasm] ⇌ H+ [cytosol] + Pyruvate [cytosol] | several | - | - | -
SPMDt2pp: spermidine transport in via proton symport | H+ [periplasm] + Spermidine [periplasm] → H+ [cytosol] + Spermidine [cytosol] | several | - | - | -
AKGtpp: alpha-ketoglutarate transport via diffusion (periplasm to cytosol) | H+ [periplasm] + 2-Oxoglutarate [periplasm] ⇌ H+ [cytosol] + 2-Oxoglutarate [cytosol] | several | - | - | -
COBALT2abcpp_syn: Cobalt (Co+2) ABC transporter (periplasm) | ATP [cytosol] + H2O [cytosol] + Co2+ [periplasm] → ADP [cytosol] + H+ [cytosol] + Phosphate [cytosol] + Co2+ [cytosol] | several | - | - | -
ARGDH | H2O [cytosol] + L-Arginine [cytosol] + FAD [cytosol] → Ammonium [cytosol] + 5-Guanidino-2-oxopentanoate [cytosol] + FADH2 [extracellular space] | several | - | - | -
PHOtex: Photon transport ext | Photon [extracellular space] ⇌ Photon [periplasm] | several | - | - | -
PHOtpp: Photon transport pp | Photon [periplasm] ⇌ Photon [cytosol] | several | - | - | -
CU2abcpp_syn: Copper (Cu+2) ABC transporter (periplasm) | ATP [cytosol] + H2O [cytosol] + Cu2+ [periplasm] → ADP [cytosol] + H+ [cytosol] + Phosphate [cytosol] + Cu2+ [cytosol] | several | - | - | -
CU2abcu_syn: Copper (Cu+2) ABC transporter (periplasm) | ATP [cytosol] + H2O [cytosol] + Cu2+ [cytosol] → ADP [cytosol] + H+ [cytosol] + Phosphate [cytosol] + Cu2+ [thylakoid lumen] | several | 3.6.3, 3.6.3.4 | - | -
NDH1_3u: Active co2 transporter facilitator (tilacoide) | 3 H+ [cytosol] + H2O [cytosol] + NADPH [cytosol] + Plastoquinone [thylakoid lumen] + CO2 [periplasm] → NADP+ [cytosol] + Bicarbonate [cytosol] + 3 H+ [thylakoid lumen] + Plastoquinol [thylakoid lumen] | several | - | - | -
SUCCtpp: succinate transport via diffusion (periplasm to cytosol) | H+ [periplasm] + Succinate [periplasm] ⇌ H+ [cytosol] + Succinate [cytosol] | several | - | - | -
SUCD2pp | Plastoquinone [periplasm] + FADH2 [extracellular space] → Plastoquinol [periplasm] + FAD [cytosol] | several | - | - | -
GLYabcpp: glycine transport via ABC system | ATP [cytosol] + H2O [cytosol] + Glycine [periplasm] → ADP [cytosol] + H+ [cytosol] + Phosphate [cytosol] + Glycine [cytosol] | several | - | - | -
GLCGLYCtex: Glucosylglycerol transport via diffusion (extracellular to periplasm) | 2-(beta-D-Glucosyl)-sn-glycerol [extracellular space] ⇌ 2-(beta-D-Glucosyl)-sn-glycerol [periplasm] | several | - | - | -
GLCGLYCabcpp_syn: Glucosylglycerol ABC transporter (periplasm) | ATP [cytosol] + H2O [cytosol] + 2-(beta-D-Glucosyl)-sn-glycerol [periplasm] → ADP [cytosol] + H+ [cytosol] + Phosphate [cytosol] + 2-(beta-D-Glucosyl)-sn-glycerol [cytosol] | several | - | - | -
CITtpp: pyruvate transport via diffusion (periplasm to cytosol) | H+ [periplasm] + Citrate [periplasm] ⇌ H+ [cytosol] + Citrate [cytosol] | several | - | - | -
SUCD2u | Plastoquinone [thylakoid lumen] + FADH2 [extracellular space] → Plastoquinol [thylakoid lumen] + FAD [cytosol] | several | - | - | -
Ni2tex: Ni (Ni+2) transport via diffusion (extracellular to periplasm) | nickel [extracellular space] ⇌ nickel [periplasm] | several | - | - | -
NI2abcpp_syn: Nickle (Ni+2) ABC transporter (periplasm) | ATP [cytosol] + H2O [cytosol] + nickel [periplasm] → ADP [cytosol] + H+ [cytosol] + Phosphate [cytosol] + nickel [cytosol] | several | - | - | -
SERabcpp: L-serine transport via ABC system (periplasm) | ATP [cytosol] + H2O [cytosol] + L-Serine [periplasm] → ADP [cytosol] + H+ [cytosol] + Phosphate [cytosol] + L-Serine [cytosol] | several | - | - | -
NDH2_pp | H+ [cytosol] + NADH [cytosol] + Plastoquinone [periplasm] → NAD+ [cytosol] + Plastoquinol [periplasm] | several | - | - | -
MALtpp: Malate transport via diffusion (periplasm to cytosol) | H+ [periplasm] + L-Malate [periplasm] ⇌ H+ [cytosol] + L-Malate [cytosol] | several | - | - | -
Kex: Potasium transport via diffusion (extracellular to periplasm) | potassium [extracellular space] ⇌ potassium [periplasm] | several | - | - | -
Ktpp: Potasium ireversible transport (periplasm) | H+ [periplasm] + potassium [periplasm] → H+ [cytosol] + potassium [cytosol] | several | - | - | -
GLUttrappp: TRAP system glutamate simport (periplasm) | H+ [periplasm] + L-Glutamate [periplasm] → H+ [cytosol] + L-Glutamate [cytosol] | several | - | - | -
FUMtpp: fumarate transport via diffusion (periplasm to cytosol) | H+ [periplasm] + Fumarate [periplasm] ⇌ H+ [cytosol] + Fumarate [cytosol] | several | - | - | -
NDH1_4pp: Active co2 transporter facilitator (periplasm) | 3 H+ [cytosol] + H2O [cytosol] + NADPH [cytosol] + Plastoquinone [periplasm] + CO2 [periplasm] → NADP+ [cytosol] + Bicarbonate [cytosol] + 3 H+ [periplasm] + Plastoquinol [periplasm] | several | - | - | -
O2tc: O2 transport (diffusion), pp | O2 [periplasm] ⇌ O2 [cytosol] | several | - | - | -
BiomassPept | Peptidoglycan subunit of Synechocystis sp. PCC8603 [periplasm] + 0.83 ATP [cytosol] + 0.83 H2O [cytosol] → 0.83 ADP [cytosol] + 0.83 Phosphate [cytosol] + 0.83 H+ [cytosol] + Biomass Peptidoglycan [periplasm] | several | - | - | -
23DBtex | butane-2,3-diol [extracellular space] ⇌ butane-2,3-diol [periplasm] | several | - | - | -
23DBtpp | butane-2,3-diol [periplasm] ⇌ butane-2,3-diol [cytosol] | several | - | - | -
FE3abc: iron (III) transport via ABC system | ATP [cytosol] + H2O [cytosol] + Fe3+ [periplasm] → ADP [cytosol] + H+ [cytosol] + Phosphate [cytosol] + Fe3+ [cytosol] | several | 3.6.3.30 | - | -